agita_genomic (mishakula-group/Dechloromonas_agitata_GSM): ubiquinol-7 biosynthesis (eukaryotic)
Organism: an organism or community that the file does not name
13 reactions and 4 genes.

- S-Adenosyl-L-methionine-c0 + 3-Hexaprenyl-4,5-dihydroxybenzoate-c0 <-> H+-c0 + S-Adenosyl-homocysteine-c0 + 3-Hexaprenyl-4-hydroxy-5-methoxybenzoate-c0 in the cytosol. S-adenosyl-L-methionine:3-hexaprenyl-4,5-dihydroxylate O-methyltransferase (EC 2.1.1.114), encoded by NZ_KI912532_1_3338624_3339340.
- S-Adenosyl-L-methionine-c0 + 3-Demethylubiquinone-9 <-> S-Adenosyl-homocysteine-c0 + Ubiquinone-9 in the cytosol. S-adenosyl-L-methionine:2-nonaprenyl-3-methyl-5-hydroxy-6-methoxy-1,4-benzoquinone 3-O-methyltransferase (EC 2.1.1.64), encoded by NZ_KI912532_1_3338645_3339340.
- S-Adenosyl-L-methionine-c0 + 2-Octaprenyl-3-methyl-5-hydroxy-6-methoxy-1,4-benzoquinol-c0 <-> H+-c0 + S-Adenosyl-homocysteine-c0 + Ubiquinol-8-c0 in the cytosol. 5-demethylubiquinone-8 methyltransferase (EC 2.1.1.64), encoded by NZ_KI912532_1_3338645_3339340.
- S-Adenosyl-L-methionine-c0 + 2-Octaprenyl-3-methyl-5-hydroxy-6-methoxy-1,4-benzoquinone <-> H+-c0 + S-Adenosyl-homocysteine-c0 + Ubiquinone-8-c0 in the cytosol. 3-demethylubiquinone-9 3-o-methyltransferase (EC 2.1.1.64), encoded by NZ_KI912532_1_3338645_3339340.
- S-Adenosyl-L-methionine-c0 + 2-Hexaprenyl-3-methyl-5-hydroxy-6-methoxy-1,4-benzoquinone <-> S-Adenosyl-homocysteine-c0 + Ubiquinone-6-c0 in the cytosol. S-adenosyl-L-methionine:2-hexaprenyl-3-methyl-5-hydroxy-6-methoxy-1,4-benzoquinone 3-O-methyltransferase (EC 2.1.1.114), encoded by NZ_KI912532_1_3338624_3339340.
- S-Adenosyl-L-methionine-c0 + 3-Polyprenyl-4,5-dihydroxybenzoate <-> H+-c0 + S-Adenosyl-homocysteine-c0 + 3-Polyprenyl-4-hydroxy-5-methoxybenzoate in the cytosol. S-adenosyl-L-methionine:3-Polyprenyl-4,5-dihydroxylate5-O-methyltransferase (EC 2.1.1.114), encoded by NZ_KI912532_1_3338624_3339340.
- S-Adenosyl-L-methionine-c0 + 2-Polyprenyl-3-methyl-5-hydroxy-6-methoxy-1,4-benzoquinone <-> H+-c0 + S-Adenosyl-homocysteine-c0 + Q in the cytosol. R08781 (EC 2.1.1.64), encoded by NZ_KI912532_1_3338645_3339340.
- S-Adenosyl-L-methionine-c0 + 2-Hexaprenyl-6-methoxy-1,4-benzoquinone -> H+-c0 + S-Adenosyl-homocysteine-c0 + 2-Hexaprenyl-3-methyl-6-methoxy-1,4-benzoquinone in the cytosol. rxn03391 (EC 2.1.1.201), encoded by NZ_KI912532_1_1001375_1002097.
- S-Adenosyl-L-methionine-c0 + 2-Octaprenyl-6-methoxy-1,4-benzoquinone-c0 -> H+-c0 + S-Adenosyl-homocysteine-c0 + 2-Octaprenyl-3-methyl-6-methoxy-1,4-benzoquinone-c0 in the cytosol. URFGTT (EC 2.1.1.201), encoded by NZ_KI912532_1_1001375_1002097.
- 4-Hydroxybenzoate-c0 + all-trans-Hexaprenyl diphosphate-c0 -> PPi-c0 + H+-c0 + 3-Hexaprenyl-4-hydroxybenzoate-c0 in the cytosol. R05616 (EC 2.5.1.39), encoded by NZ_KI912532_1_480852_480013.
- 4-Hydroxybenzoate-c0 + Solanesyl diphosphate -> PPi-c0 + H+-c0 + Nonaprenyl-4-hydroxybenzoate in the cytosol. solanesyl-diphosphate:4-hydroxybenzoate nonaprenyltransferase (EC 2.5.1.39), encoded by NZ_KI912532_1_480852_480013.
- S-Adenosyl-L-methionine-c0 + 2-Octaprenyl-6-methoxy-1,4-benzoquinol-c0 -> H+-c0 + S-Adenosyl-homocysteine-c0 + 2-Octaprenyl3-methyl-6-methoxy- 1,4-benzoquinol-c0 in the cytosol. 2-Octaprenyl-6-methoxy-benzoquinol methylase (EC 2.1.1.201), encoded by NZ_KI912532_1_1001375_1002097.
- S-Adenosyl-L-methionine-c0 + 2-Polyprenyl-6-methoxy-1,4-benzoquinone -> H+-c0 + S-Adenosyl-homocysteine-c0 + 2-Polyprenyl-3-methyl-6-methoxy-1,4-benzoquinone in the cytosol. R08774 (EC 2.1.1.201), encoded by NZ_KI912532_1_1001375_1002097.